Lipopolysaccharide biosynthesis - Methylosinus sp. 3S-1
KEGG pathway myss00540
Organism: Methylosinus sp. 3S-1 (Prokaryotes > Bacteria > Alphaproteobacteria > Methylosinus)
Projected from a reference pathway through KEGG orthologs, so not all of it need apply to this organism.
Only part of this genome's gene assignments is listed here.
Class: Metabolism > Glycan biosynthesis and metabolism

Reactions:
* UDP-N-acetyl-alpha-D-glucosamine => UDP-3-O-(3-hydroxytetradecanoyl)-N-acetylglucosamine. (3R)-3-Hydroxytetradecanoyl-[acyl-carrier protein] + UDP-N-acetyl-alpha-D-glucosamine <=> Acyl-carrier protein + UDP-3-O-(3-hydroxytetradecanoyl)-N-acetylglucosamine (R04567, EC 2.3.1.129). Catalysed by UDP-N-acetylglucosamine acyltransferase: lpxA (Ms3S1_00950).
* UDP-3-O-(3-hydroxytetradecanoyl)-N-acetylglucosamine => UDP-3-O-(3-hydroxytetradecanoyl)-D-glucosamine. UDP-3-O-(3-hydroxytetradecanoyl)-N-acetylglucosamine + H2O <=> UDP-3-O-(3-hydroxytetradecanoyl)-D-glucosamine + Acetate (R04587, EC 3.5.1.108). Catalysed by UDP-3-O-[3-hydroxymyristoyl] N-acetylglucosamine deacetylase: lpxC (Ms3S1_22250).
* UDP-2,3-bis(3-hydroxytetradecanoyl)glucosamine + Lipid X => Lipid A disaccharide. UDP-2,3-bis(3-hydroxytetradecanoyl)glucosamine + Lipid X <=> UDP + Lipid A disaccharide (R04606, EC 2.4.1.182). Catalysed by lipid-A-disaccharide synthase: lpxB (Ms3S1_00960).
* Lipid A disaccharide => 2,3,2'3'-Tetrakis(3-hydroxytetradecanoyl)-D-glucosaminyl-1,6-beta-D-glucosamine 1,4'-bisphosphate. ATP + Lipid A disaccharide <=> ADP + 2,3,2'3'-Tetrakis(3-hydroxytetradecanoyl)-D-glucosaminyl-1,6-beta-D-glucosamine 1,4'-bisphosphate (R04657, EC 2.7.1.130). Catalysed by tetraacyldisaccharide 4'-kinase: lpxK (Ms3S1_34740).
